Tetrahydrobiopterin metabolism in Escherichia coli KTE171
Subsystem of AGORA2 Escherichia coli KTE171, a genome-scale metabolic model of Escherichia coli KTE171, version 2.01. It holds 3 reactions and 2 genes.

- 6,7-dihydrobiopterin + H+ + NADH -> NAD+ + 5,6,7,8-tetrahydrobiopterin in the cytosol. 6, 7-Dihydropteridine Reductase (EC 1.5.1.34), encoded by A31Q_RS17350.
- GTP + H2O -> 7,8-dihydroneopterin 3-triphosphate(4-) + Formate + H+ in the cytosol. GTP Cyclohydrolase I (EC 3.5.4.16), encoded by 1182738.3.2879_1.peg.
- 6,7-dihydrobiopterin + H+ + NADPH -> NADP+ + 5,6,7,8-tetrahydrobiopterin in the cytosol. NADPH:6, 7-Dihydropteridine Oxidoreductase Ec:1.5.1.34, encoded by A31Q_RS17350.